One subsystem of AGORA2 Campylobacter coli 2685, a genome-scale metabolic model of Campylobacter coli 2685, version 2.01: 131 reactions and 107 genes.

1. Demand for ATP, Cytosolic
   ATP + H2O -> ADP + H+ + phosphate  (cytosol)

2. DNA replication
   -> DNA replication  (cytosol)
   Genes: unknown genes and CCO112_RS06710 and (CCO112_RS06465 or WP_002780003.1) and unknown gene and CCO112_RS08265 and CCO112_RS08655 and (CCO112_RS06715 or WP_002793576.1) and CCO112_RS06705 and unknown gene and WP_002791653.1 and unknown genes and CCO112_RS08815 and (CCO112_RS01890 or gyrA [WP_002779062.1]) and CCO112_RS02390 and unknown gene and (WP_002794537.1 or CCO112_RS03440 or FOC43_RS02270 [WP_002777084.1] or CCO112_RS01290) and unknown genes and (CCO112_RS00800 or WP_002781958.1 or WP_002794643.1 or CCO112_RS00985)

3. Protein biosynthesis
   -> Protein biosynthesis  (cytosol)
   Genes: CCO112_RS08745 and CCO112_RS06900 and CCO112_RS02455 and CCO112_RS02500 and CCO112_RS08020 and CCO112_RS04325 and CCO112_RS06520 and CCO112_RS08505 and CCO112_RS07510 and CCO112_RS06485 and CCO112_RS07845 and CCO112_RS00940 and CCO112_RS06490 and CCO112_RS04000 and CCO112_RS06535 and CCO112_RS06555 and CCO112_RS01305 and CCO112_RS06510 and (CCO112_RS01130 or WP_002794608.1) and CCO112_RS03000 and CCO112_RS06280 and CCO112_RS08775 and CCO112_RS07465 and CCO112_RS01990 and CCO112_RS03445 and CCO112_RS01995 and CCO112_RS03435 and CCO112_RS05840 and CCO112_RS06515 and CCO112_RS06865 and CCO112_RS07515 and CCO112_RS06560 and CCO112_RS06965 and CCO112_RS03490 and CCO112_RS06525 and CCO112_RS01670 and CCO112_RS05120 and unknown gene and CCO112_RS08795 and CCO112_RS06540 and CCO112_RS06505 and CCO112_RS01985 and CCO112_RS06890 and CCO112_RS06500 and CCO112_RS02000 and CCO112_RS06895 and CCO112_RS07885 and CCO112_RS06570 and CCO112_RS03340 and CCO112_RS06495 and CCO112_RS05665 and CCO112_RS06565 and CCO112_RS07605 and CCO112_RS03495 and CCO112_RS01300 and CCO112_RS08600 and CCO112_RS07450 and unknown gene and CCO112_RS01595 and CCO112_RS08130 and unknown genes and CCO112_RS06970 and CCO112_RS06545 and CCO112_RS03260 and CCO112_RS06530 and (WP_002794313.1 or CCO112_RS02575) and CCO112_RS01975 and CCO112_RS06480 and CCO112_RS06550 and CCO112_RS00945 and CCO112_RS05660 and CCO112_RS06575 and CCO112_RS05950 and CCO112_RS05455 and CCO112_RS05945 and CCO112_RS07040

4. RNA transcription
   -> RNA transcription  (cytosol)
   Genes: unknown gene and CCO112_RS06910 and CCO112_RS06905 and CCO112_RS08790 and (rpoD [WP_002778994.1] or CCO112_RS04445) and unknown genes and CCO112_RS06330 and unknown gene and CCO112_RS01980 and CCO112_RS03015 and (rnc [WP_002778874.1] or CCO112_RS00785) and CCO112_RS07960

Boundary reactions, cytosol, leaves the system: 4-Hydroxy-benzyl alcohol; 5-Methylthio-D-ribose; S-Adenosyl-4-methylthio-2-oxobutanoate; Sodium; Biotin; 5-Deoxyadenosine; [ThiS protein].

Boundary reactions, cytosol, both ways: 4,5-dihydroxy-2,3-pentanedione; Produced biomass; Sulfur; Thiocarboxy-[ThiS protein].

Boundary reactions, extracellular space, both ways: (S)-propane-1,2-diol; 2-Demethylmenaquinone 8; 7-Aminoclonazepam; chenodeoxycholate; Acetate; Adenine; 2-Oxoglutarate; L-alanyl-L-aspartate; L-alanyl-L-glutamine; L-alanyl-L-glutamate; L-alanylglycine; L-alanyl-L-histidine; L-alanyl-L-leucine; L-alanyl-L-threonine; 7-Amino Nitrozepam; L-asparagine; arsenite; arsenate; L-aspartate; Biotin; benzoate; Benzamide; calcium(2+); Cadmium; L-cysteinylglycine; Chloramphenicol; Cholate; Chloride; Carbon dioxide; Co2+; Cu2+; L-cysteine; Clonazepam; deoxycholic acid; laurate; glycochenodeoxycholate; Dimethyl sulfide; Dimethyl sulfoxide; Fe2+; Fe3+; Ferrichrome; L-fucose; Fumarate; D-Galactose; glycolaldehyde; glycocholate; D-glucose; L-glutamine; L-glutamate; Glycine; Glycyl-L-asparagine; Glycyl-L-aspartate; Gly-Cys; Glycyl-L-glutamine; Glycyl-L-glutamate; Glycylleucine; Glycyl-L-methionine; Glycylphenylalanine; Glycylproline; Glycyl-L-tyrosine; proton; Water; Hydrogen sulfide; Hg2+; L-isoleucine; potassium; D-lactate; L-lactate; L-leucine; L-malate; methanol; D-Methionine; L-methionine; L-methionyl-L-alanine; L-methionine-R-sulfoxide; L-Methionine Sulfoxide; magnesium; Mn2+; Menaquinone 8; Sodium; Nicotinate; Nicotinamide; Nitrosochloramphenicol; Ammonium; NMN; Nitrite; Nitrate; Nitrazepam, Benzalin, Neozepam; O2; oxalate(2-); Lead; p-Cresol; Protoheme; hydrogenphosphate; Pimelate; (R)-Pantothenate; Propionate; Diphosphate; L-proline; Pyruvate; Riboflavin; L-serine; Siroheme; sulfate; Spermidine; Succinate; Taurine; taurocholate; taurochenodeoxycholate; Taurodeoxycholic acid; Thiamin; trimethylamine; Trimethylamine N-oxide; tetradecanoate (n-C14:0); L-valine; Zinc.

Subsystem: Exchange/demand reaction